OcolligataOC4 (maureencarey/paradigm): Phospholipid Biosynthesis
Organism: an organism or community that the file does not name
10 reactions and 11 genes.
The model file names no subsystems; reactions are grouped by the subsystem or pathway that their identifiers have in BiGG, VMH, KEGG or MetaCyc, so a group may be only a fragment of its pathway.

1. 1 phosphatidylinositol 3 5 bisphosphate 5 phosphatase  yeast specific
   H2O + 0.01 1 Phosphatidyl D myo inositol 3 5 bisphosphate yeast specific => Phosphate + 0.01 Phosphatidyl 1D myo 3 inositol yeast specific  (cytosol)
   Genes: M896_030560-t26_1-p1 or M896_091400-t26_1-p1

2. 1 phosphatidylinositol 3 kinase  yeast specific
   ATP + 0.01 Phosphatidyl 1D myo inositol yeast specific => ADP + H+ + 0.01 Phosphatidyl 1D myo 3 inositol yeast specific  (cytosol)
   Genes: M896_021090-t26_1-p1 or M896_050510-t26_1-p1

3. Acyldihydroxyacetonephosphate reductase  yeast specific
   0.01 1 Acyl glycerone 3 phosphate yeast specific + H+ + NADPH => 0.01 1 Acyl sn glycerol 3 phosphate + NADP+  (cytosol)
   Genes: M896_050480-t26_1-p1

4. Lipid phosphate phosphatase  yeast specific
   0.01 Diacylglycerol pyrophosphate yeast specific + H2O => H+ + 0.01 Phosphatidate yeast specific + Phosphate  (cytosol)
   Genes: M896_051440-t26_1-p1

5. Diacylglycerol pyrophosphate phosphatase  yeast specific
   H2O + 0.01 Phosphatidate yeast specific => 0.01 1 2 Diacylglycerol yeast specific + Phosphate  (cytosol)
   Genes: M896_051440-t26_1-p1

6. Diacylglycerol cholinephosphotransferase  yeast specific
   0.01 1 2 Diacylglycerol yeast specific + CDPcholine => CMP + H+ + 0.01 Phosphatidylcholine yeast specific  (cytosol)
   Genes: M896_120490-t26_1-p1

7. Ethanolaminephosphotransferase  yeast specific
   0.01 1 2 Diacylglycerol yeast specific + CDPethanolamine => CMP + H+ + 0.01 Phosphatidylethanolamine yeast specific  (cytosol)
   Genes: M896_120490-t26_1-p1

8. Phosphatidylinositol 4 kinase  yeast specific
   ATP + 0.01 Phosphatidyl 1D myo inositol yeast specific => ADP + H+ + 0.01 Phosphatidyl 1D myo 4 inositol yeast specific  (cytosol)
   Genes: M896_030640-t26_1-p1 or M896_120290-t26_1-p1

9. Phosphatidylinositol 4 phosphate 5 kinase  yeast specfic
   ATP + 0.01 Phosphatidyl 1D myo 4 inositol yeast specific => ADP + H+ + 0.01 1 Phosphatidyl D myo inositol 4 5 bisphosphate yeast specific  (cytosol)
   Genes: M896_031390-t26_1-p1

10. 1 phosphatidylinositol 4 5 bisphosphate 5 phosphatase  yeast specific
   H2O + 0.01 1 Phosphatidyl D myo inositol 4 5 bisphosphate yeast specific => Phosphate + 0.01 Phosphatidyl 1D myo 4 inositol yeast specific  (cytosol)
   Genes: M896_051370-t26_1-p1 or M896_091400-t26_1-p1

Genes: M896_030560-t26_1-p1, M896_091400-t26_1-p1, M896_021090-t26_1-p1, M896_050510-t26_1-p1, M896_120490-t26_1-p1, M896_051370-t26_1-p1, M896_050480-t26_1-p1, M896_051440-t26_1-p1, M896_031390-t26_1-p1, M896_030640-t26_1-p1, M896_120290-t26_1-p1